A KEGG organism pathway
Organism: Burkholderia mallei 6 (Prokaryotes > Bacteria > Betaproteobacteria > Burkholderia) (part 6 of 10)
Genes are placed on KEGG's reference pathway by orthology. The organism may not use every step.

Reaction sequence 84:
Step 5: Orotate + 5-Phospho-alpha-D-ribose 1-diphosphate <=> Orotidine 5'-phosphate. Orotidine 5'-phosphate + Diphosphate <=> Orotate + 5-Phospho-alpha-D-ribose 1-diphosphate (R01870, EC 2.4.2.10). Catalysed by orotate phosphoribosyltransferase: pyrE (DM78_3044).
Step 6: Orotidine 5'-phosphate <=> UMP. Orotidine 5'-phosphate <=> UMP + CO2 (R00965, EC 4.1.1.23). Catalysed by orotidine-5'-phosphate decarboxylase: pyrF (DM78_653).

Reaction sequence 85 (genes listed for only part of it):
Step 1: Sulfur-carrier protein <=> Adenylyl-[sulfur-carrier protein]. Reaction R07459. No gene is listed for this step.
Step 2: Adenylyl-[sulfur-carrier protein] <=> Thiocarboxy-[sulfur-carrier protein]. Reaction R07461. No gene is listed for this step.
Step 3: New starting compound: Glycine <=> Iminoglycine. Glycine + Oxygen <=> Iminoglycine + Hydrogen peroxide (R07463, EC 1.4.3.19). Catalysed by glycine oxidase: DM78_134.
Step 4: 1-Deoxy-D-xylulose 5-phosphate + Iminoglycine + Thiocarboxy-[sulfur-carrier protein] <=> 2-[(2R,5Z)-2-Carboxy-4-methylthiazol-5(2H)-ylidene]ethyl phosphate. 1-Deoxy-D-xylulose 5-phosphate + Iminoglycine + Thiocarboxy-[sulfur-carrier protein] <=> 2-[(2R,5Z)-2-Carboxy-4-methylthiazol-5(2H)-ylidene]ethyl phosphate + Sulfur-carrier protein + 2 H2O (R10247, EC 2.8.1.10). Catalysed by thiazole synthase: DM78_136.
Step 5: 2-[(2R,5Z)-2-Carboxy-4-methylthiazol-5(2H)-ylidene]ethyl phosphate <=> 2-(2-Carboxy-4-methylthiazol-5-yl)ethyl phosphate. Reaction R09977. No gene is listed for this step.
Step 6: New starting compound: Aminoimidazole ribotide <=> 4-Amino-2-methyl-5-(phosphooxymethyl)pyrimidine. Aminoimidazole ribotide + S-Adenosyl-L-methionine <=> 4-Amino-2-methyl-5-(phosphooxymethyl)pyrimidine + 5'-Deoxyadenosine + L-Methionine + Formate + CO (R03472, EC 4.1.99.17). Catalysed by phosphomethylpyrimidine synthase: thiC (DM78_2310).
Step 7: 4-Amino-2-methyl-5-(phosphooxymethyl)pyrimidine <=> 4-Amino-5-hydroxymethyl-2-methylpyrimidine diphosphate. ATP + 4-Amino-2-methyl-5-(phosphooxymethyl)pyrimidine <=> ADP + 4-Amino-5-hydroxymethyl-2-methylpyrimidine diphosphate (R04509, EC 2.7.4.7). Catalysed by hydroxymethylpyrimidine/phosphomethylpyrimidine kinase: thiD (DM78_1891), DM78_2579.
Step 8: 4-Amino-5-hydroxymethyl-2-methylpyrimidine diphosphate + 2-(2-Carboxy-4-methylthiazol-5-yl)ethyl phosphate <=> Thiamin monophosphate. 4-Amino-5-hydroxymethyl-2-methylpyrimidine diphosphate + 2-(2-Carboxy-4-methylthiazol-5-yl)ethyl phosphate <=> Thiamin monophosphate + Diphosphate + CO2 (R10712, EC 2.5.1.3). Catalysed by thiamine-phosphate pyrophosphorylase: thiE (DM78_137).
Step 9: Thiamin monophosphate <=> Thiamin diphosphate. ATP + Thiamin monophosphate <=> ADP + Thiamin diphosphate (R00617, EC 2.7.4.16). Catalysed by thiamine-monophosphate kinase: thiL (DM78_650).

Reaction sequence 86 (genes listed for only part of it):
Step 1: D-Erythrose 4-phosphate <=> 4-Phospho-D-erythronate. Reaction R01825. No gene is listed for this step.
Step 2: 4-Phospho-D-erythronate <=> 2-Oxo-3-hydroxy-4-phosphobutanoate. Reaction R04210. No gene is listed for this step.
Step 3: 2-Oxo-3-hydroxy-4-phosphobutanoate <=> O-Phospho-4-hydroxy-L-threonine. O-Phospho-4-hydroxy-L-threonine + 2-Oxoglutarate <=> 2-Oxo-3-hydroxy-4-phosphobutanoate + L-Glutamate (R05085, EC 2.6.1.52). Catalysed by phosphoserine aminotransferase: serC.
Step 4: O-Phospho-4-hydroxy-L-threonine <=> 2-Amino-3-oxo-4-phosphonooxybutyrate. O-Phospho-4-hydroxy-L-threonine + NAD+ <=> 2-Amino-3-oxo-4-phosphonooxybutyrate + NADH + H+ (R05681, EC 1.1.1.262). Catalysed by 4-hydroxythreonine-4-phosphate dehydrogenase: pdxA (DM78_381).
Step 5: 2-Amino-3-oxo-4-phosphonooxybutyrate <=> 3-Amino-2-oxopropyl phosphate. 2-Amino-3-oxo-4-phosphonooxybutyrate <=> 3-Amino-2-oxopropyl phosphate + CO2 (R07406, EC 1.1.1.262). Catalysed by 4-hydroxythreonine-4-phosphate dehydrogenase: pdxA.
Step 6: 3-Amino-2-oxopropyl phosphate <=> Pyridoxine phosphate. 3-Amino-2-oxopropyl phosphate + 1-Deoxy-D-xylulose 5-phosphate <=> Pyridoxine phosphate + Orthophosphate + 2 H2O (R05838, EC 2.6.99.2). Catalysed by pyridoxine 5-phosphate synthase: pdxJ (DM78_1142).
Step 7: Pyridoxine phosphate <=> Pyridoxal phosphate. Pyridoxine phosphate + Oxygen <=> Hydrogen peroxide + Pyridoxal phosphate (R00278, EC 1.4.3.5). Catalysed by pyridoxamine 5'-phosphate oxidase: pdxH (DM78_240).

Reaction sequence 87:
Step 1: Nitrate <=> Nitrite. Reaction R00798 (DM78_2029, narH, DM78_744, narI), as in step 1 of reaction sequence 61.
Step 2: Nitrite <=> Nitric oxide. Nitric oxide + H2O + Ferricytochrome c <=> Nitrite + Ferrocytochrome c + H+ (R00783, EC 1.7.2.1). Catalysed by nitrite reductase (NO-forming): nirK (DM78_3373), DM78_3411. Alternatively: Nitric oxide + H2O + Oxidized azurin <=> Nitrite + Reduced azurin + H+ (R00785, EC 1.7.2.1). Catalysed by nitrite reductase (NO-forming): nirK, DM78_3411.
Step 3: Nitric oxide <=> Nitrous oxide. 2 Nitric oxide + 2 Ferrocytochrome c + 2 H+ <=> Nitrous oxide + 2 Ferricytochrome c + H2O (R00294, EC 1.7.2.5). Catalysed by nitric oxide reductase subunit B: DM78_1222, DM78_3412.
Step 4: Nitrous oxide <=> Nitrogen. Nitrogen + 2 Ferricytochrome c + H2O <=> Nitrous oxide + 2 Ferrocytochrome c + 2 H+ (R02804, EC 1.7.2.4). Catalysed by nitrous-oxide reductase: nosZ (DM78_1546).

Reaction sequence 88 (genes listed for only part of it):
Step 1: D-Glucuronate <=> D-Fructuronate. Reaction R01482. No gene is listed for this step.
Step 2: D-Fructuronate <=> D-Mannonate. D-Mannonate + NAD+ <=> D-Fructuronate + NADH + H+ (R02454, EC 1.1.1.57). Catalysed by fructuronate reductase: DM78_3385.
Step 3: D-Mannonate <=> 2-Dehydro-3-deoxy-D-gluconate. D-Mannonate <=> 2-Dehydro-3-deoxy-D-gluconate + H2O (R05606, EC 4.2.1.8). Catalysed by mannonate dehydratase: DM78_3383.
Step 4: 2-Dehydro-3-deoxy-D-gluconate <=> 2-Dehydro-3-deoxy-6-phospho-D-gluconate. ATP + 2-Dehydro-3-deoxy-D-gluconate <=> ADP + 2-Dehydro-3-deoxy-6-phospho-D-gluconate (R01541, EC 2.7.1.45). Catalysed by 2-dehydro-3-deoxygluconokinase: DM78_1513, DM78_1649.
Step 5: 2-Dehydro-3-deoxy-6-phospho-D-gluconate <=> Pyruvate + D-Glyceraldehyde 3-phosphate. Reaction R05605 (eda), as in step 4 of reaction sequence 43.

Reaction sequence 89 (genes listed for only part of it):
Step 1: Xanthine <=> Urate. Reaction R02103 (xdhA, xdhB), as in step 7 of reaction sequence 28.
Step 2: Urate <=> 5-Hydroxyisourate. Reaction R02106 or R09514. No gene is listed for this step.
Step 3: 5-Hydroxyisourate <=> 5-Hydroxy-2-oxo-4-ureido-2,5-dihydro-1H-imidazole-5-carboxylate. Reaction R06601. No gene is listed for this step.
Step 4: 5-Hydroxy-2-oxo-4-ureido-2,5-dihydro-1H-imidazole-5-carboxylate <=> (S)-Allantoin. 5-Hydroxy-2-oxo-4-ureido-2,5-dihydro-1H-imidazole-5-carboxylate <=> (S)-Allantoin + CO2 (R06604, EC 4.1.1.97). Catalysed by 2-oxo-4-hydroxy-4-carboxy-5-ureidoimidazoline decarboxylase: uraD (DM78_1825).
Step 5: (S)-Allantoin <=> Allantoate. (S)-Allantoin + H2O <=> Allantoate (R02425, EC 3.5.2.5). Catalysed by allantoinase: DM78_1826.
Step 6: Allantoate <=> Urea. Allantoate + H2O <=> (S)-Ureidoglycolate + Urea (R02422, EC 3.5.3.4). Catalysed by allantoicase: alc (DM78_1824), alc (DM78_635).

Reaction sequence 90 (genes listed for only part of it):
Step 1: L-Glutamate <=> 4-Aminobutanoate. Reaction R00261. No gene is listed for this step.
Step 2: 4-Aminobutanoate <=> Succinate semialdehyde. 4-Aminobutanoate + 2-Oxoglutarate <=> Succinate semialdehyde + L-Glutamate (R01648, EC 2.6.1.19). Catalysed by 4-aminobutyrate aminotransferase: gabT (DM78_4066).
Step 3: Succinate semialdehyde <=> Succinate. Succinate semialdehyde + NAD+ + H2O <=> Succinate + NADH + H+ (R00713, EC 1.2.1.16). Catalysed by succinate-semialdehyde dehydrogenase / glutarate-semialdehyde dehydrogenase: gabD (DM78_4067). Alternatively: Succinate semialdehyde + NADP+ + H2O <=> Succinate + NADPH + H+ (R00714, EC 1.2.1.16, 1.2.1.79). Catalysed by succinate-semialdehyde dehydrogenase / glutarate-semialdehyde dehydrogenase: gabD.

Reaction sequence 91 (genes listed for only part of it):
Step 1: Tetrahydrofolate <=> 5,10-Methylenetetrahydrofolate. Reaction R00945 (DM78_2643, glyA2), as in step 4 of reaction sequence 21.
Step 2: 5,10-Methylenetetrahydrofolate <=> 5,10-Methenyltetrahydrofolate. 5,10-Methylenetetrahydrofolate + NADP+ <=> 5,10-Methenyltetrahydrofolate + NADPH (R01220, EC 1.5.1.5). Catalysed by methylenetetrahydrofolate dehydrogenase (NADP+) / methenyltetrahydrofolate cyclohydrolase: DM78_2023.
Step 3: 5,10-Methenyltetrahydrofolate <=> 10-Formyltetrahydrofolate. 5,10-Methenyltetrahydrofolate + H2O <=> 10-Formyltetrahydrofolate + H+ (R01655, EC 3.5.4.9). Catalysed by methylenetetrahydrofolate dehydrogenase (NADP+) / methenyltetrahydrofolate cyclohydrolase: DM78_2023.
Step 4: 10-Formyltetrahydrofolate <=> Tetrahydrofolate. Reaction R00943. No gene is listed for this step.

Reaction sequence 92 (genes listed for only part of it):
Step 1: Pyruvate <=> (R)-2-Methylmalate. Reaction R07399. No gene is listed for this step.
Step 2: (R)-2-Methylmalate <=> 2-Methylmaleate. (R)-2-Methylmalate <=> 2-Methylmaleate + H2O (R03896, EC 4.2.1.35). Catalysed by 3-isopropylmalate/(R)-2-methylmalate dehydratase large subunit: leuC; 3-isopropylmalate/(R)-2-methylmalate dehydratase small subunit: leuD.
Step 3: 2-Methylmaleate <=> D-erythro-3-Methylmalate. 2-Methylmaleate + H2O <=> D-erythro-3-Methylmalate (R03898, EC 4.2.1.35). Catalysed by 3-isopropylmalate/(R)-2-methylmalate dehydratase large subunit: leuC; 3-isopropylmalate/(R)-2-methylmalate dehydratase small subunit: leuD.
Step 4: D-erythro-3-Methylmalate <=> 2-Oxobutanoate. 2-Oxobutanoate + CO2 + NADH + H+ <=> D-erythro-3-Methylmalate + NAD+ (R00994, EC 1.1.1.85). Catalysed by 3-isopropylmalate dehydrogenase: leuB.

Reaction sequence 93 (genes listed for only part of it):
Step 1: UDP-glucose <=> UDP-glucuronate. UDP-glucose + H2O + 2 NAD+ <=> UDP-glucuronate + 2 NADH + 2 H+ (R00286, EC 1.1.1.22). Catalysed by UDPglucose 6-dehydrogenase: DM78_1045.
Step 2: UDP-glucuronate <=> UDP-L-Ara4O. Reaction R07658. No gene is listed for this step.
Step 3: UDP-L-Ara4O <=> UDP-L-Ara4N. Reaction R07659. No gene is listed for this step.
Step 4: UDP-L-Ara4N <=> UDP-L-Ara4FN. Reaction R07660. No gene is listed for this step.
Step 5: UDP-L-Ara4FN <=> Undecaprenyl phosphate alpha-L-Ara4FN. UDP-L-Ara4FN + di-trans,poly-cis-Undecaprenyl phosphate <=> Undecaprenyl phosphate alpha-L-Ara4FN + UDP (R07661, EC 2.4.2.53). Catalysed by undecaprenyl-phosphate 4-deoxy-4-formamido-L-arabinose transferase: arnC (DM78_1719).
Step 6: Undecaprenyl phosphate alpha-L-Ara4FN <=> Undecaprenyl phosphate alpha-L-Ara4N. Undecaprenyl phosphate alpha-L-Ara4FN + H2O <=> Undecaprenyl phosphate alpha-L-Ara4N + Formate (R07662, EC 3.5.1.-). Catalysed by undecaprenyl phosphate-alpha-L-ara4FN deformylase: DM78_1722.

Reaction sequence 94 (genes listed for only part of it):
Step 1: Acetyl-CoA <=> Acetoacetyl-CoA. Reaction R00238 (DM78_13, DM78_1648, DM78_1653, DM78_1761, DM78_2845, DM78_391), as in step 28 of reaction sequence 2.
Step 2: Acetoacetyl-CoA + Acetyl-CoA <=> (S)-3-Hydroxy-3-methylglutaryl-CoA. Reaction R01978. No gene is listed for this step.
Step 3: (S)-3-Hydroxy-3-methylglutaryl-CoA <=> Acetoacetate + Acetyl-CoA. Reaction R01360. No gene is listed for this step.
Step 4: Acetoacetate <=> (R)-3-Hydroxybutanoate. (R)-3-Hydroxybutanoate + NAD+ <=> Acetoacetate + NADH + H+ (R01361, EC 1.1.1.30). Catalysed by 3-hydroxybutyrate dehydrogenase: DM78_3973, DM78_4555.
Step 5: From the product of step 3: Acetoacetate <=> Acetone. Acetoacetate <=> Acetone + CO2 (R01366, EC 4.1.1.4). Catalysed by acetoacetate decarboxylase: DM78_4554.

Reaction sequence 95 (genes listed for only part of it):
Step 1: 5-(2-Hydroxyethyl)-4-methylthiazole <=> 4-Methyl-5-(2-phosphooxyethyl)thiazole. Reaction R04448. No gene is listed for this step.
Step 2: New starting compound: 4-Amino-5-hydroxymethyl-2-methylpyrimidine <=> 4-Amino-2-methyl-5-(phosphooxymethyl)pyrimidine. ATP + 4-Amino-5-hydroxymethyl-2-methylpyrimidine <=> ADP + 4-Amino-2-methyl-5-(phosphooxymethyl)pyrimidine (R03471, EC 2.7.1.49). Catalysed by hydroxymethylpyrimidine/phosphomethylpyrimidine kinase: thiD, DM78_2579.
Step 3: 4-Amino-2-methyl-5-(phosphooxymethyl)pyrimidine <=> 4-Amino-5-hydroxymethyl-2-methylpyrimidine diphosphate. Reaction R04509 (thiD, DM78_2579), as in step 7 of reaction sequence 85.
Step 4: 4-Amino-5-hydroxymethyl-2-methylpyrimidine diphosphate + 4-Methyl-5-(2-phosphooxyethyl)thiazole <=> Thiamin monophosphate. 4-Amino-5-hydroxymethyl-2-methylpyrimidine diphosphate + 4-Methyl-5-(2-phosphooxyethyl)thiazole <=> Diphosphate + Thiamin monophosphate (R03223, EC 2.5.1.3). Catalysed by thiamine-phosphate pyrophosphorylase: thiE.

Reaction sequence 96 (genes listed for only part of it):
Step 1: Dimethylallyl diphosphate + Isopentenyl diphosphate <=> Geranyl diphosphate. Dimethylallyl diphosphate + Isopentenyl diphosphate <=> Diphosphate + Geranyl diphosphate (R01658, EC 2.5.1.1). Catalysed by farnesyl diphosphate synthase: DM78_4347.
Step 2: Geranyl diphosphate + Isopentenyl diphosphate <=> trans,trans-Farnesyl diphosphate. Geranyl diphosphate + Isopentenyl diphosphate <=> Diphosphate + trans,trans-Farnesyl diphosphate (R02003, EC 2.5.1.10). Catalysed by farnesyl diphosphate synthase: DM78_4347.
Step 3: trans,trans-Farnesyl diphosphate + Isopentenyl diphosphate <=> Geranylgeranyl diphosphate. Reaction R02061. No gene is listed for this step.

Reaction sequence 97 (genes listed for only part of it):
Step 1: L-Methionine <=> S-Adenosyl-L-methionine. Orthophosphate + Diphosphate + S-Adenosyl-L-methionine <=> ATP + L-Methionine + H2O (R00177, EC 2.5.1.6). Catalysed by S-adenosylmethionine synthetase: metK (DM78_2735).
Step 2: S-Adenosyl-L-methionine <=> S-Adenosyl-L-homocysteine. Reaction R04858. No gene is listed for this step.
Step 3: S-Adenosyl-L-homocysteine <=> L-Homocysteine. S-Adenosyl-L-homocysteine + H2O <=> Adenosine + L-Homocysteine (R00192, EC 3.13.2.1). Catalysed by adenosylhomocysteinase: ahcY (DM78_840).
Step 4: L-Serine + L-Homocysteine <=> L-Cystathionine. Reaction R01290. No gene is listed for this step.

Reaction sequence 98 (genes listed for only part of it):
Step 1: L-Arginine <=> Agmatine. L-Arginine <=> Agmatine + CO2 (R00566, EC 4.1.1.19). Catalysed by arginine decarboxylase: DM78_1292.
Step 2: Agmatine <=> Putrescine. Reaction R01157. No gene is listed for this step.
Step 3: New starting compound: S-Adenosyl-L-methionine <=> S-Adenosylmethioninamine. Reaction R00178. No gene is listed for this step.
Step 4: S-Adenosylmethioninamine + Putrescine <=> Spermidine. S-Adenosylmethioninamine + Putrescine <=> 5'-Methylthioadenosine + Spermidine (R01920, EC 2.5.1.16). Catalysed by spermidine synthase: DM78_644.

Reaction sequence 99 (genes listed for only part of it):
Step 1: D-Galactose <=> alpha-D-Galactose (R10619, EC 5.1.3.3). Catalysed by aldose 1-epimerase: DM78_654.
Step 2: alpha-D-Galactose <=> alpha-D-Galactose 1-phosphate. Reaction R01092. No gene is listed for this step.
Step 3: alpha-D-Galactose 1-phosphate + UDP-glucose <=> UDP-alpha-D-galactose + D-Glucose 1-phosphate. Reaction R00955. No gene is listed for this step.
Step 4: UDP-alpha-D-galactose <=> UDP-glucose. UDP-glucose <=> UDP-alpha-D-galactose (R00291, EC 5.1.3.2). Catalysed by UDP-glucose 4-epimerase: galE (DM78_884).

Reaction sequence 100 (genes listed for only part of it):
Step 1: S,S-Dimethyl-beta-propiothetin <=> 3-(Methylthio)propanoate. Reaction R10333. No gene is listed for this step.
Step 2: 3-(Methylthio)propanoate <=> 3-(Methylthio)propanoyl-CoA. ATP + 3-(Methylthio)propanoate + CoA <=> AMP + Diphosphate + 3-(Methylthio)propanoyl-CoA (R10820, EC 6.2.1.44). Catalysed by 3-(methylthio)propionyl---CoA ligase: DM78_1764.
Step 3: 3-(Methylthio)propanoyl-CoA <=> 3-(Methylthio)acryloyl-CoA. 3-(Methylthio)propanoyl-CoA + Acceptor <=> 3-(Methylthio)acryloyl-CoA + Reduced acceptor (R11130, EC 1.3.99.41). Catalysed by 3-(methylsulfanyl)propanoyl-CoA dehydrogenase: DM78_1058, DM78_393.
Step 4: 3-(Methylthio)acryloyl-CoA <=> Methanethiol + Acetaldehyde. Reaction R10936. No gene is listed for this step.

Further reactions:
(25R)-3alpha,7alpha,12alpha-Trihydroxy-5beta-cholestan-26-oyl-CoA <=> (25S)-3alpha,7alpha,12alpha-Trihydroxy-5beta-cholestan-26-oyl-CoA (R08734, EC 5.1.99.4). Catalysed by alpha-methylacyl-CoA racemase: DM78_15.
(25R)-3alpha,7alpha-Dihydroxy-5beta-cholestanoyl-CoA <=> (25S)-3alpha,7alpha-Dihydroxy-5beta-cholestanoyl-CoA (R08739, EC 5.1.99.4). Catalysed by alpha-methylacyl-CoA racemase: DM78_15.
3-Oxopropanoate <=> 3-Hydroxypropanoate. 3-Hydroxypropanoate + NADP+ <=> 3-Oxopropanoate + NADPH + H+ (R09289, EC 1.1.1.-). Catalysed by 3-hydroxypropanoate dehydrogenase: DM78_3311; 3-hydroxy acid dehydrogenase / malonic semialdehyde reductase: ydfG (DM78_2644).
3-Hydroxypropionyl-CoA <=> Propenoyl-CoA. 3-Hydroxypropionyl-CoA <=> Propenoyl-CoA + H2O (R03045, EC 4.2.1.17). Catalysed by enoyl-CoA hydratase: DM78_3601; 3-hydroxyacyl-CoA dehydrogenase / enoyl-CoA hydratase / 3-hydroxybutyryl-CoA epimerase: DM78_14.
(3S)-Citramalyl-CoA <=> Acetyl-CoA + Pyruvate (R00237, EC 4.1.3.25). Catalysed by (S)-citramalyl-CoA lyase: DM78_4163.
trans,trans-Farnesyl diphosphate <=> Presqualene diphosphate. 2 trans,trans-Farnesyl diphosphate <=> Diphosphate + Presqualene diphosphate (R00702, EC 2.5.1.21). Catalysed by farnesyl-diphosphate farnesyltransferase: DM78_4853.
Presqualene diphosphate <=> Squalene. Presqualene diphosphate + NADPH + H+ <=> Diphosphate + Squalene + NADP+ (R02872, EC 2.5.1.21). Catalysed by farnesyl-diphosphate farnesyltransferase: DM78_4853.
2-Hydroxymuconate <=> gamma-Oxalocrotonate (R03966, EC 5.3.2.6). Catalysed by 4-oxalocrotonate tautomerase: DM78_4717.
2-Hydroxy-5-methyl-cis,cis-muconate <=> 2-Oxo-5-methyl-cis-muconate (R05389, EC 5.3.2.6). Catalysed by 4-oxalocrotonate tautomerase: DM78_4717.
3-Oxo-OPC8-CoA <=> OPC6-CoA. OPC6-CoA + Acetyl-CoA <=> CoA + 3-Oxo-OPC8-CoA (R07891, EC 2.3.1.16). Catalysed by acetyl-CoA acyltransferase: DM78_1761, DM78_391.
3-Oxo-OPC6-CoA <=> OPC4-CoA. OPC4-CoA + Acetyl-CoA <=> CoA + 3-Oxo-OPC6-CoA (R07895, EC 2.3.1.16). Catalysed by acetyl-CoA acyltransferase: DM78_1761, DM78_391.
3-Oxo-OPC4-CoA <=> (+)-7-Isojasmonic acid CoA. (+)-7-Isojasmonic acid CoA + Acetyl-CoA <=> CoA + 3-Oxo-OPC4-CoA (R07899, EC 2.3.1.16). Catalysed by acetyl-CoA acyltransferase: DM78_1761, DM78_391.
Acetoacetyl-CoA <=> (R)-3-Hydroxybutanoyl-CoA. (R)-3-Hydroxybutanoyl-CoA + NADP+ <=> Acetoacetyl-CoA + NADPH + H+ (R01977, EC 1.1.1.36). Catalysed by acetoacetyl-CoA reductase: phbB-1 (DM78_1652), phbB (DM78_4443).
2-Oxoglutarate <=> L-Glutamate. L-Glutamate + NADP+ + H2O <=> 2-Oxoglutarate + Ammonia + NADPH + H+ (R00248, EC 1.4.1.13, 1.4.1.3). Catalysed by glutamate dehydrogenase (NAD(P)+): DM78_614; glutamate synthase (NADPH) large chain: DM78_128; glutamate synthase (NADPH) small chain: gltD (DM78_129).
D-Erythrose 4-phosphate + Glycerone phosphate <=> Sedoheptulose 1,7-bisphosphate. Sedoheptulose 1,7-bisphosphate <=> Glycerone phosphate + D-Erythrose 4-phosphate (R01829, EC 4.1.2.13). Catalysed by fructose-bisphosphate aldolase, class II: fba.
5'-Methylthioadenosine <=> 5-Methylthio-D-ribose. 5'-Methylthioadenosine + H2O <=> Adenine + 5-Methylthio-D-ribose (R01401, EC 3.2.2.9). Catalysed by adenosylhomocysteine nucleosidase: mtnN (DM78_2135).
5'-Methylthioadenosine <=> S-Methyl-5-thio-D-ribose 1-phosphate. 5'-Methylthioadenosine + Orthophosphate <=> Adenine + S-Methyl-5-thio-D-ribose 1-phosphate (R01402, EC 2.4.2.28). Catalysed by purine-nucleoside/S-methyl-5'-thioadenosine phosphorylase / adenosine deaminase: DM78_1655.
4-Methylthio-2-oxobutanoic acid <=> L-Methionine. 4-Methylthio-2-oxobutanoic acid + L-Glutamate <=> L-Methionine + 2-Oxoglutarate (R07396, EC 2.6.1.57). Catalysed by aromatic-amino-acid transaminase: tyrB, DM78_3971.
Geranylgeranyl diphosphate <=> Prephytoene diphosphate. 2 Geranylgeranyl diphosphate <=> Diphosphate + Prephytoene diphosphate (R02065, EC 2.5.1.32). Catalysed by 15-cis-phytoene synthase: hpnD (DM78_1799).
Prephytoene diphosphate <=> 15-cis-Phytoene. Prephytoene diphosphate <=> Diphosphate + 15-cis-Phytoene (R04218, EC 2.5.1.32). Catalysed by 15-cis-phytoene synthase: hpnD.
trans-Anhydromevalonate 5-phosphate <=> Isopentenyl phosphate. trans-Anhydromevalonate 5-phosphate <=> Isopentenyl phosphate + CO2 (R12895, EC 4.1.1.126). Catalysed by flavin prenyltransferase: DM78_3560.
Phosphoenolpyruvate <=> Pyruvate. ATP + Pyruvate <=> ADP + Phosphoenolpyruvate (R00200, EC 2.7.1.40). Catalysed by pyruvate kinase: pyk (DM78_301).
5-Methylphenazine-1-carboxylate <=> Pyocyanine. 5-Methylphenazine-1-carboxylate + NADH + Oxygen <=> Pyocyanine + NAD+ + CO2 + H2O (R11346, EC 1.14.13.218). Catalysed by 5-methylphenazine-1-carboxylate 1-monooxygenase: DM78_4291.
5-Oxopentanoate <=> Glutarate. 5-Oxopentanoate + NAD+ + H2O <=> Glutarate + NADH + H+ (R02401, EC 1.2.1.20). Catalysed by succinate-semialdehyde dehydrogenase / glutarate-semialdehyde dehydrogenase: gabD.
Glutarate <=> Glutaryl-CoA. Glutarate + Succinyl-CoA <=> Glutaryl-CoA + Succinate (R13035, EC 2.8.3.-). Catalysed by glutaryl-CoA transferase: DM78_2172.
Glutaryl-CoA <=> Crotonoyl-CoA. Glutaryl-CoA + Electron-transferring flavoprotein <=> Crotonoyl-CoA + Reduced electron-transferring flavoprotein + CO2 (R02488, EC 1.3.8.6). Catalysed by glutaryl-CoA dehydrogenase: DM78_2632.
Delta1-Piperideine-2-carboxylate <=> L-Pipecolate. L-Pipecolate + NADP+ <=> Delta1-Piperideine-2-carboxylate + NADPH + H+ (R02203, EC 1.5.1.1, 1.5.1.21). Catalysed by delta1-piperideine-2-carboxylate reductase: DM78_4013; 1-piperideine-2-carboxylate/1-pyrroline-2-carboxylate reductase [NAD(P)H]: DM78_3939.
L-2-Aminoadipate 6-semialdehyde <=> L-2-Aminoadipate (R13037). Catalysed by L-aminoadipate-semialdehyde dehydrogenase: DM78_3396.
L-2-Aminoadipate <=> 2-Oxoadipate. L-2-Aminoadipate + 2-Oxoglutarate <=> 2-Oxoadipate + L-Glutamate (R01939, EC 2.6.1.39). Catalysed by 2-aminoadipate transaminase: DM78_2488, DM78_3395.
Hydroxypyruvate <=> D-Glycerate. D-Glycerate + NAD+ <=> Hydroxypyruvate + NADH + H+ (R01388, EC 1.1.1.81). Catalysed by glyoxylate/hydroxypyruvate/2-ketogluconate reductase: DM78_1109.
D-Glycerate <=> 2-Phospho-D-glycerate. D-Glycerate + ATP <=> 2-Phospho-D-glycerate + ADP (R08572, EC 2.7.1.165). Catalysed by glycerate 2-kinase: DM78_1788.
2-Phosphoglycolate <=> Glycolate. 2-Phosphoglycolate + H2O <=> Glycolate + Orthophosphate (R01334, EC 3.1.3.18). Catalysed by phosphoglycolate phosphatase: gph (DM78_3591).
Glycolate + Oxygen <=> Glyoxylate + Hydrogen peroxide (R00475, EC 1.1.3.15). Catalysed by glycolate dehydrogenase FAD-linked subunit: DM78_593; glycolate dehydrogenase FAD-binding subunit: DM78_592; glycolate dehydrogenase iron-sulfur subunit: DM78_591.
Glyoxylate + L-Glutamate <=> 2-Oxoglutarate + Glycine. Glycine + 2-Oxoglutarate <=> Glyoxylate + L-Glutamate (R00372, EC 2.6.1.-). Catalysed by 2-aminoadipate transaminase: DM78_2488, DM78_3395.
Glyoxylate <=> Glycine. L-Alanine + Glyoxylate <=> Pyruvate + Glycine (R00369, EC 2.6.1.-). Catalysed by 2-aminoadipate transaminase: DM78_2488, DM78_3395.
Hydroxypyruvate <=> D-Glycerate. D-Glycerate + NADP+ <=> Hydroxypyruvate + NADPH + H+ (R01392, EC 1.1.1.79, 1.1.1.81). Catalysed by glyoxylate/hydroxypyruvate/2-ketogluconate reductase: DM78_1109.
D-Ribulose 1-phosphate <=> Glycerone phosphate. D-Ribulose 1-phosphate <=> Glycerone phosphate + Glycolaldehyde (R12696, EC 4.1.2.17). Catalysed by L-fuculose-phosphate aldolase: DM78_2530.
Demethylmenaquinol <=> Menaquinol. Demethylmenaquinol + S-Adenosyl-L-methionine <=> Menaquinol + S-Adenosyl-L-homocysteine (R09736, EC 2.1.1.163). Catalysed by demethylmenaquinone methyltransferase / 2-methoxy-6-polyprenyl-1,4-benzoquinol methylase: DM78_404.
Xylitol <=> D-Xylulose. Xylitol + NAD+ <=> D-Xylulose + NADH + H+ (R01896, EC 1.1.1.9). Catalysed by D-xylulose reductase: DM78_3785.
D-Xylulose <=> D-Xylulose 5-phosphate. ATP + D-Xylulose <=> ADP + D-Xylulose 5-phosphate (R01639, EC 2.7.1.17). Catalysed by xylulokinase: xylB (DM78_255), DM78_277, xylB (DM78_3788).
trans-Cinnamate <=> cis-3-(3-Carboxyethenyl)-3,5-cyclohexadiene-1,2-diol. trans-Cinnamate + Oxygen + NADH + H+ <=> cis-3-(3-Carboxyethenyl)-3,5-cyclohexadiene-1,2-diol + NAD+ (R06783, EC 1.14.12.19). Catalysed by 3-phenylpropionate/trans-cinnamate dioxygenase ferredoxin reductase component: DM78_3327; 3-phenylpropionate/trans-cinnamate dioxygenase ferredoxin component: DM78_3315.
trans-3-Hydroxycinnamate <=> trans-2,3-Dihydroxycinnamate. trans-3-Hydroxycinnamate + Oxygen + NADH + H+ <=> trans-2,3-Dihydroxycinnamate + H2O + NAD+ (R06787, EC 1.14.13.127). Catalysed by 3-(3-hydroxy-phenyl)propionate hydroxylase: DM78_2627.
p-Tolualdehyde <=> Toluate. p-Tolualdehyde + NADP+ + H2O <=> Toluate + NADPH + H+ (R05289, EC 1.2.1.28). Catalysed by benzaldehyde dehydrogenase (NAD): DM78_251.
2-Methylbenzaldehyde <=> o-Toluate. 2-Methylbenzaldehyde + NADP+ + H2O <=> o-Toluate + NADPH + H+ (R05663, EC 1.2.1.28). Catalysed by benzaldehyde dehydrogenase (NAD): DM78_251.
3-Methylbenzaldehyde <=> m-Methylbenzoate. 3-Methylbenzaldehyde + NADP+ + H2O <=> m-Methylbenzoate + NADPH + H+ (R05664, EC 1.2.1.28). Catalysed by benzaldehyde dehydrogenase (NAD): DM78_251.
Tetracycline <=> Chlortetracycline. Tetracycline + FADH2 + Cl- + Oxygen + H+ <=> Chlortetracycline + FAD + 2 H2O (R11478, EC 1.14.19.49). Catalysed by tetracycline 7-halogenase / FADH2 O2-dependent halogenase: DM78_3855.
3,4-Dihydroxy-L-phenylalanine <=> 4,5-seco-Dopa. 3,4-Dihydroxy-L-phenylalanine + Oxygen <=> 4,5-seco-Dopa (R08836, EC 1.13.11.-). Catalysed by 4,5-DOPA dioxygenase extradiol: DM78_3559.
Isopenicillin N <=> Penicillin N (R04147, EC 5.1.1.17). Catalysed by isopenicillin-N epimerase: DM78_3245.
Pyruvate <=> L-Alanine. L-Alanine + 2-Oxoglutarate <=> Pyruvate + L-Glutamate (R00258, EC 2.6.1.2). Catalysed by alanine-synthesizing transaminase: DM78_1714.
N-Acetyl-L-citrulline <=> L-Citrulline. N-Acetyl-L-citrulline + H2O <=> Acetate + L-Citrulline (R09107, EC 3.5.1.16). Catalysed by acetylornithine deacetylase: argE.
Anthraniloyl-CoA <=> 2-Methylquinolin-4-ol. Anthraniloyl-CoA + 2 Malonyl-CoA <=> 2-Methylquinolin-4-ol + 3 CO2 + 3 CoA (R12049, EC 2.3.1.-). Catalysed by acyl carrier protein: acpP (DM78_1129), DM78_803.
Indoleglycerol phosphate <=> Indole. Indoleglycerol phosphate <=> Indole + D-Glyceraldehyde 3-phosphate (R02340, EC 4.2.1.20). Catalysed by tryptophan synthase alpha chain: trpA; tryptophan synthase beta chain: trpB.
Acetate <=> Acetyl-CoA. ATP + Acetate + CoA <=> AMP + Diphosphate + Acetyl-CoA (R00235, EC 6.2.1.1). Catalysed by acetyl-CoA synthetase: DM78_2206, acs (DM78_4902).
L-Gulonate <=> L-Gulono-1,4-lactone. L-Gulono-1,4-lactone + H2O <=> L-Gulonate (R02933, EC 3.1.1.17). Catalysed by gluconolactonase: DM78_4535.
5,10-Methylenetetrahydrofolate <=> 5-Methyltetrahydrofolate. 5-Methyltetrahydrofolate + NAD+ <=> 5,10-Methylenetetrahydrofolate + NADH + H+ (R07168, EC 1.5.1.54). Catalysed by methylenetetrahydrofolate reductase (NADH): metF (DM78_842).
L-4-Hydroxyphenylglycine + L-Arginine + L-Serine <=> Nocardicin G. 5 ATP + 3 L-4-Hydroxyphenylglycine + L-Arginine + L-Serine + H2O <=> 5 AMP + 5 Diphosphate + Nocardicin G + L-4-Hydroxyphenylglycyl-L-arginine (R10880). Catalysed by MbtH protein: DM78_1436, DM78_1497, mbtH (DM78_3820).
5-Aminopentanal <=> 5-Aminopentanoate. 5-Aminopentanal + NAD+ + H2O <=> 5-Aminopentanoate + NADH + H+ (R12215, EC 1.2.1.19). Catalysed by aminobutyraldehyde dehydrogenase: prr (DM78_4036).
Thiamin monophosphate <=> Thiamine. Thiamin monophosphate + H2O <=> Thiamine + Orthophosphate (R02135, EC 3.1.3.1, 3.1.3.100). Catalysed by alkaline phosphatase: DM78_2855, DM78_2856; ribosome biogenesis GTPase / thiamine phosphate phosphatase: rsgA (DM78_1075).
2-trans,6-trans-Farnesal <=> Farnesoic acid. 2-trans,6-trans-Farnesal + NAD+ + H2O <=> Farnesoic acid + NADH + H+ (R08146, EC 1.2.1.3). Catalysed by aldehyde dehydrogenase (NAD+): DM78_1638, DM78_2077.

Name of this pathway: Metabolic pathways - Burkholderia mallei 6
KEGG pathway bmae01100
